One subsystem of bin_43_metaspades (gzampieri/coco_paper), a genome-scale metabolic model of an organism or community that the file does not name: 6 reactions and 2 genes.
The model file names no subsystems; reactions are grouped by the subsystem or pathway that their identifiers have in BiGG, VMH, KEGG or MetaCyc, so a group may be only a fragment of its pathway.

1. Fatty acid oxidation (tetradecanoate)
   ATP + 7 CoA + 6 FAD + 6 H2O + 6 NAD+ + Tetradecanoate (n-C14:0) -> 7 Acetyl-CoA + AMP + 6 FADH2 + 6 H+ + 6 NADH + Diphosphate  (cytosol)
   Genes: bin_43_metaspades__2_292 or bin_43_metaspades__2_777

2. FAO10
   ATP + 9 CoA + 7 FAD + 8 H2O + 8 NAD+ + Octadecenoate (n-C18:1) -> 9 Acetyl-CoA + AMP + 7 FADH2 + 8 H+ + 8 NADH + Diphosphate  (cytosol)
   Genes: bin_43_metaspades__2_292

3. FAO11
   ATP + 8 CoA + 6 FAD + 7 H2O + Hexadecenoate (n-C16:1) + 7 NAD+ -> 8 Acetyl-CoA + AMP + 6 FADH2 + 7 H+ + 7 NADH + Diphosphate  (cytosol)
   Genes: bin_43_metaspades__2_292

4. Fatty acid oxidation (n-C16:0)
   ATP + 8 CoA + 7 FAD + 7 H2O + Hexadecanoate (n-C16:0) + 7 NAD+ -> 8 Acetyl-CoA + AMP + 7 FADH2 + 7 H+ + 7 NADH + Diphosphate  (cytosol)
   Genes: bin_43_metaspades__2_292 or bin_43_metaspades__2_777

5. Fatty acid oxidation (octadecanoate)
   ATP + 9 CoA + 8 FAD + 8 H2O + 8 NAD+ + Octadecanoate (n-C18:0) -> 9 Acetyl-CoA + AMP + 8 FADH2 + 8 H+ + 8 NADH + Diphosphate  (cytosol)
   Genes: bin_43_metaspades__2_292 or bin_43_metaspades__2_777

6. PLCD
   H2O + Phosphatidyl 1D myo inositol -> 1,2-Diacyl-sn-glycerol (dihexadecanoyl, n-C16:0) + H+ + 1D-myo-Inositol 1-phosphate  (cytosol)

Genes: bin_43_metaspades__2_292, bin_43_metaspades__2_777

Subsystem: Fatty Acid Metabolism